# Cardiolipin Biosynthesis CL(11:0/12:0/14:0/23:0) (SMP0607019)

Organism: Rattus norvegicus
Category: Metabolite Pathway / Metabolic
Propagated by homology from SMP0183047

## Description
Cardiolipin (CL) is an important component of the inner mitochondrial membrane where it constitutes about 20% of the total lipid composition. It is essential for the optimal function of numerous enzymes that are involved in mitochondrial energy metabolism (Wikipedia). Cardiolipin biosynthesis occurs mainly in the mitochondria, but there also exists an alternative synthesis route for CDP-diacylglycerol that takes place in the endoplasmic reticulum. This second route may supplement this pathway. All membrane-localized enzymes are coloured dark green in the image. First, dihydroxyacetone phosphate (or glycerone phosphate) from glycolysis is used by the cytosolic enzyme glycerol-3-phosphate dehydrogenase [NAD(+)] to synthesize sn-glycerol 3-phosphate. Second, the mitochondrial outer membrane enzyme glycerol-3-phosphate acyltransferase esterifies an acyl-group to the sn-1 position of sn-glycerol 3-phosphate to form 1-acyl-sn-glycerol 3-phosphate (lysophosphatidic acid or LPA). Third, the enzyme 1-acyl-sn-glycerol-3-phosphate acyltransferase converts LPA into phosphatidic acid (PA or 1,2-diacyl-sn-glycerol 3-phosphate) by esterifying an acyl-group to the sn-2 position of the glycerol backbone. PA is then transferred to the inner mitochondrial membrane to continue cardiolipin synthesis. Fourth, magnesium-dependent phosphatidate cytidylyltransferase catalyzes the conversion of PA into CDP-diacylglycerol. Fifth, CDP-diacylglycerol--glycerol-3-phosphate 3-phosphatidyltransferase synthesizes phosphatidylglycerophosphate (PGP). Sixth, phosphatidylglycerophosphatase and protein-tyrosine phosphatase dephosphorylates PGP to form phosphatidylglycerol (PG). Last, cardiolipin synthase catalyzes the synthesis of cardiolipin by transferring a phosphatidyl group from a second CDP-diacylglycerol to PG. It requires a divalent metal cation cofactor.

## References
PMID 15057822, PMID 22673903, PMID 15489334, PMID 15632090